EMBL GEMs Peptostreptococcus stomatis DSM 17678: Pyrimidine metabolism
Organism: Peptostreptococcus stomatis DSM 17678
3 reactions and 3 genes.
The model file names no subsystems; reactions are grouped by the subsystem or pathway that their identifiers have in BiGG, VMH, KEGG or MetaCyc, so a group may be only a fragment of its pathway.

- CTP + H+ + H2O => Ammonium + UTP in the cytosol. DCTP deaminase (EC 3.5.4.13), encoded by dcd [WP_007790935_1].
- Cytosine + Alpha-D-Ribose 1-phosphate => Cytidine + Phosphate in the cytosol. Pyrimidine-nucleoside phosphorylase (cytosine) (EC 2.4.2.2), encoded by HMPREF0634_RS05270 [WP_040565804_1].
- ITP + Uridine => H+ + IDP + UMP in the cytosol. Uridine kinase (ITP:Uridine) (EC 2.7.1.48), encoded by HMPREF0634_RS05250 [WP_007789645_1].

Genes: dcd, HMPREF0634_RS05270, HMPREF0634_RS05250